A KEGG organism pathway
Organism: Xanthomonas citri pv. citri NT17 (Prokaryotes > Bacteria > other Gammaproteobacteria > Xanthomonas) (part 2 of 2)
The steps and any description are KEGG's general ones. This genome's genes are matched to them by orthology.

Further reactions
* Hydrogen sulfide + O-Acetyl-L-serine <=> Acetate + L-Cysteine. O-Acetyl-L-serine + Hydrogen sulfide <=> L-Cysteine + Acetate (R00897, EC 2.5.1.47). Catalysed by cysteine synthase: J169_03523, J169_03810.
* L-Serine <=> 5,10-Methylenetetrahydromethanopterin. L-Serine + 5,6,7,8-Tetrahydromethanopterin <=> 5,10-Methylenetetrahydromethanopterin + Glycine + H2O (R09099, EC 2.1.2.1). Catalysed by glycine hydroxymethyltransferase: J169_00862.
* 2-Phospho-D-glycerate <=> 3-Phospho-D-glycerate (R01518, EC 5.4.2.11). Catalysed by 2,3-bisphosphoglycerate-dependent phosphoglycerate mutase: J169_03055.
* alpha-D-Glucose 6-phosphate <=> beta-D-Fructose 6-phosphate (R02740, EC 5.3.1.9). Catalysed by glucose-6-phosphate isomerase: J169_01942.
* Homogentisate <=> 4-Maleylacetoacetate. Homogentisate + Oxygen <=> 4-Maleylacetoacetate (R02519, EC 1.13.11.5). Catalysed by homogentisate 1,2-dioxygenase: J169_00573.
* 4-Maleylacetoacetate <=> 4-Fumarylacetoacetate (R03181, EC 5.2.1.2). Catalysed by maleylacetoacetate isomerase: J169_03791.
* 3-Fumarylpyruvate <=> Fumarate + Pyruvate. 3-Fumarylpyruvate + H2O <=> Fumarate + Pyruvate (R01085, EC 3.7.1.20). Catalysed by fumarylpyruvate hydrolase: J169_03489.
* 3,4-Dihydroxybenzoate <=> 3-Carboxy-cis,cis-muconate. 3,4-Dihydroxybenzoate + Oxygen <=> 3-Carboxy-cis,cis-muconate (R01631, EC 1.13.11.3). Catalysed by protocatechuate 3,4-dioxygenase, alpha subunit: J169_00486; protocatechuate 3,4-dioxygenase, beta subunit: J169_00485.
* 4-Hydroxybenzoate <=> 3,4-Dihydroxybenzoate. 4-Hydroxybenzoate + Oxygen + NADPH + H+ <=> 3,4-Dihydroxybenzoate + NADP+ + H2O (R01298, EC 1.14.13.2). Catalysed by p-hydroxybenzoate 3-monooxygenase: J169_00473.
* Formaldehyde <=> S-(Hydroxymethyl)glutathione. Glutathione + Formaldehyde <=> S-(Hydroxymethyl)glutathione (R06982, EC 4.4.1.22). Catalysed by S-(hydroxymethyl)glutathione synthase: J169_00854.
* S-(Hydroxymethyl)glutathione <=> S-Formylglutathione. S-(Hydroxymethyl)glutathione + NAD+ <=> S-Formylglutathione + NADH + H+ (R06983, EC 1.1.1.284). Catalysed by S-(hydroxymethyl)glutathione dehydrogenase / alcohol dehydrogenase: J169_00769, J169_00853.
* S-Formylglutathione <=> Formate. S-Formylglutathione + H2O <=> Formate + Glutathione (R00527, EC 3.1.2.12). Catalysed by S-formylglutathione hydrolase: J169_00855.
* 3-Hydroxybenzaldehyde <=> 3-Hydroxybenzoate. 3-Hydroxybenzaldehyde + NAD+ + H2O <=> 3-Hydroxybenzoate + NADH + H+ (R07667, EC 1.2.1.28). Catalysed by benzaldehyde dehydrogenase (NAD): J169_00471.
* 4-Hydroxybenzaldehyde <=> 4-Hydroxybenzoate. 4-Hydroxybenzaldehyde + NAD+ + H2O <=> 4-Hydroxybenzoate + NADH + H+ (R01293, EC 1.2.1.28). Catalysed by benzaldehyde dehydrogenase (NAD): J169_00471.
* D-Gluconic acid <=> 6-Phospho-D-gluconate. ATP + D-Gluconic acid <=> ADP + 6-Phospho-D-gluconate (R01737, EC 2.7.1.12). Catalysed by gluconokinase: J169_04377.
* D-Gluconic acid <=> 2-Keto-D-gluconic acid. D-Gluconic acid + NADP+ <=> 2-Keto-D-gluconic acid + NADPH + H+ (R01739, EC 1.1.1.215). Catalysed by glyoxylate/hydroxypyruvate/2-ketogluconate reductase: J169_02904.
* 2-Dehydro-3-deoxy-D-gluconate <=> (4S)-4,6-Dihydroxy-2,5-dioxohexanoate. 2-Dehydro-3-deoxy-D-gluconate + NAD+ <=> (4S)-4,6-Dihydroxy-2,5-dioxohexanoate + NADH + H+ (R01542, EC 1.1.1.127). Catalysed by 2-dehydro-3-deoxy-D-gluconate 5-dehydrogenase: J169_00281.
* L-Aspartate 4-semialdehyde <=> (2S,4S)-4-Hydroxy-2,3,4,5-tetrahydrodipicolinate. L-Aspartate 4-semialdehyde + Pyruvate <=> (2S,4S)-4-Hydroxy-2,3,4,5-tetrahydrodipicolinate + H2O (R10147, EC 4.3.3.7). Catalysed by 4-hydroxy-tetrahydrodipicolinate synthase: J169_01911.
* 3-Hydroxypimeloyl-CoA <=> 3-Oxopimeloyl-CoA. 3-Hydroxypimeloyl-CoA + NAD+ <=> 3-Oxopimeloyl-CoA + NADH + H+ (R05305, EC 1.1.1.35). Catalysed by 3-hydroxyacyl-CoA dehydrogenase / enoyl-CoA hydratase / 3-hydroxybutyryl-CoA epimerase: J169_01458; 3-hydroxyacyl-CoA dehydrogenase: J169_02169.
* 3-Oxopimeloyl-CoA <=> Glutaryl-CoA. 3-Oxopimeloyl-CoA + CoA <=> Glutaryl-CoA + Acetyl-CoA (R05586, EC 2.3.1.16). Catalysed by acetyl-CoA acyltransferase: J169_02168.
* Xanthine <=> Urate. Xanthine + NAD+ + H2O <=> Urate + NADH + H+ (R02103, EC 1.17.1.4). Catalysed by xanthine dehydrogenase YagR molybdenum-binding subunit: J169_01320, J169_03075; xanthine dehydrogenase YagS FAD-binding subunit: J169_01321, J169_03076; xanthine dehydrogenase YagT iron-sulfur-binding subunit: J169_01322, J169_03077.
* 5-Hydroxyisourate <=> 5-Hydroxy-2-oxo-4-ureido-2,5-dihydro-1H-imidazole-5-carboxylate. 5-Hydroxyisourate + H2O <=> 5-Hydroxy-2-oxo-4-ureido-2,5-dihydro-1H-imidazole-5-carboxylate (R06601, EC 3.5.2.17). Catalysed by 5-hydroxyisourate hydrolase: J169_00410.
* (S)-Allantoin <=> Allantoate. (S)-Allantoin + H2O <=> Allantoate (R02425, EC 3.5.2.5). Catalysed by allantoinase: J169_00414.
* Ammonia <=> L-Glutamine. ATP + L-Glutamate + Ammonia <=> ADP + Orthophosphate + L-Glutamine (R00253, EC 6.3.1.2). Catalysed by glutamine synthetase: J169_00317, J169_02651, J169_02653.
* Allantoate <=> (S)-Ureidoglycine. Allantoate + H2O <=> (S)-Ureidoglycine + Ammonia + CO2 (R02423, EC 3.5.3.9). Catalysed by allantoate deiminase: J169_00416.
* Urate <=> 5-Hydroxyisourate. Urate + NADH + H+ + Oxygen <=> 5-Hydroxyisourate + NAD+ + H2O (R09514, EC 1.14.13.113). Catalysed by FAD-dependent urate hydroxylase: J169_00411.
* Acrylic acid <=> Propenoyl-CoA. Acetyl-CoA + Acrylic acid <=> Acetate + Propenoyl-CoA (R05509, EC 2.8.3.12). Catalysed by glutaconate CoA-transferase, subunit A: J169_00482; glutaconate CoA-transferase, subunit B: J169_00483.
* Acrylic acid <=> Acrylamide. Acrylic acid + Ammonia <=> Acrylamide + H2O (R05551, EC 3.5.1.4). Catalysed by amidase: J169_01125.
* 3'-Phosphoadenylyl sulfate <=> Adenylyl sulfate. 3'-Phosphoadenylyl sulfate + H2O <=> Adenylyl sulfate + Orthophosphate (R00508, EC 3.1.3.7). Catalysed by 3'(2'), 5'-bisphosphate nucleotidase: J169_03250.
* O-Succinyl-L-homoserine + Hydrogen sulfide <=> L-Homocysteine + Succinate (R01288, EC 2.5.1.48). Catalysed by cystathionine gamma-synthase: J169_03223.
* Thiosulfate <=> Sulfite. Thiosulfate + Cyanide ion <=> Sulfite + Thiocyanate (R01931, EC 2.8.1.1). Catalysed by thiosulfate/3-mercaptopyruvate sulfurtransferase: J169_01736.
* Parapyruvate <=> Pyruvate. Parapyruvate <=> 2 Pyruvate (R00008, EC 4.1.3.17). Catalysed by 4-hydroxy-4-methyl-2-oxoglutarate aldolase: J169_04330.
* D-Glucose 1-phosphate <=> UDP-glucose. UTP + D-Glucose 1-phosphate <=> Diphosphate + UDP-glucose (R00289, EC 2.7.7.9). Catalysed by UTP--glucose-1-phosphate uridylyltransferase: J169_02461.
* UDP-glucose <=> UDP-glucuronate. UDP-glucose + H2O + 2 NAD+ <=> UDP-glucuronate + 2 NADH + 2 H+ (R00286, EC 1.1.1.22). Catalysed by UDPglucose 6-dehydrogenase: J169_01701, J169_03763.
* 4-Carboxy-4-hydroxy-2-oxoadipate <=> Pyruvate + Oxaloacetate. 4-Carboxy-4-hydroxy-2-oxoadipate <=> Oxaloacetate + Pyruvate (R00350, EC 4.1.3.17). Catalysed by 4-hydroxy-4-methyl-2-oxoglutarate aldolase: J169_04330.
* Ethanol <=> Acetaldehyde. Ethanol + NADP+ <=> Acetaldehyde + NADPH + H+ (R00746, EC 1.1.1.2). Catalysed by alcohol dehydrogenase (NADP+): J169_00140.
* Ethanol <=> Acetaldehyde. Ethanol + NAD+ <=> Acetaldehyde + NADH + H+ (R00754, EC 1.1.1.1). Catalysed by alcohol dehydrogenase: J169_03006; S-(hydroxymethyl)glutathione dehydrogenase / alcohol dehydrogenase: J169_00769, J169_00853.
* D-Fructose 1-phosphate <=> Glycerone phosphate. D-Fructose 1-phosphate <=> Glycerone phosphate + D-Glyceraldehyde (R02568, EC 4.1.2.13). Catalysed by fructose-bisphosphate aldolase, class I: J169_03526.
* D-Glucose 1-phosphate <=> alpha-D-Glucose. D-Glucose 1-phosphate + H2O <=> alpha-D-Glucose + Orthophosphate (R00947, EC 3.1.3.10). Catalysed by glucose-1-phosphatase: J169_03610.
* alpha-D-Glucose <=> beta-D-Glucose (R01602, EC 5.1.3.3). Catalysed by aldose 1-epimerase: J169_01425.
* D-Glucono-1,5-lactone <=> D-Gluconic acid. D-Glucono-1,5-lactone + H2O <=> D-Gluconic acid (R01519, EC 3.1.1.17). Catalysed by gluconolactonase: J169_00666, J169_04426.
* beta-D-Glucose <=> beta-D-Glucose 6-phosphate. ATP + beta-D-Glucose <=> ADP + beta-D-Glucose 6-phosphate (R01600, EC 2.7.1.2). Catalysed by glucokinase: J169_02226, J169_03254, J169_03300.
* alpha-D-Glucose <=> alpha-D-Glucose 6-phosphate. ATP + alpha-D-Glucose <=> ADP + alpha-D-Glucose 6-phosphate (R01786, EC 2.7.1.2). Catalysed by glucokinase: J169_02226, J169_03254, J169_03300.
* D-Glucose 1-phosphate <=> alpha-D-Glucose 6-phosphate (R00959, EC 5.4.2.2). Catalysed by phosphomannomutase / phosphoglucomutase: J169_03761, J169_04088.
* Butanoyl-CoA <=> Crotonoyl-CoA. Butanoyl-CoA + NAD+ <=> Crotonoyl-CoA + NADH + H+ (R01171, EC 1.3.1.44). Catalysed by enoyl-[acyl-carrier protein] reductase / trans-2-enoyl-CoA reductase (NAD+): J169_00252.
* Benzoyl phosphate <=> Benzoate. Benzoyl phosphate + H2O <=> Benzoate + Orthophosphate (R01421, EC 3.6.1.7). Catalysed by acylphosphatase: J169_01061.
* D-Glucuronate <=> D-Fructuronate (R01482, EC 5.3.1.12). Catalysed by glucuronate isomerase: J169_04429.
* Pyridoxamine <=> Pyridoxal. Pyridoxamine + H2O + Oxygen <=> Pyridoxal + Ammonia + Hydrogen peroxide (R01710, EC 1.4.3.5). Catalysed by pyridoxamine 5'-phosphate oxidase: J169_03193.
* Pyridoxine <=> Pyridoxal. Pyridoxine + Oxygen <=> Pyridoxal + Hydrogen peroxide (R01711, EC 1.4.3.5). Catalysed by pyridoxamine 5'-phosphate oxidase: J169_03193.
* L-Homoserine <=> O-Phospho-L-homoserine. ATP + L-Homoserine <=> ADP + O-Phospho-L-homoserine (R01771, EC 2.7.1.39). Catalysed by homoserine kinase: J169_01974.
* O-Phospho-L-homoserine <=> L-Threonine. O-Phospho-L-homoserine + H2O <=> L-Threonine + Orthophosphate (R01466, EC 4.2.3.1). Catalysed by threonine synthase: J169_01976.
* L-Threonine <=> Glycine. L-Threonine <=> Glycine + Acetaldehyde (R00751, EC 4.1.2.48). Catalysed by threonine aldolase: J169_00596.
* L-Homoserine <=> L-Aspartate 4-semialdehyde. L-Homoserine + NAD+ <=> L-Aspartate 4-semialdehyde + NADH + H+ (R01773, EC 1.1.1.3). Catalysed by homoserine dehydrogenase: J169_03222; bifunctional aspartokinase / homoserine dehydrogenase 1: J169_01973.
* L-Homoserine <=> L-Aspartate 4-semialdehyde. L-Homoserine + NADP+ <=> L-Aspartate 4-semialdehyde + NADPH + H+ (R01775, EC 1.1.1.3). Catalysed by homoserine dehydrogenase: J169_03222; bifunctional aspartokinase / homoserine dehydrogenase 1: J169_01973.
* L-Homoserine <=> O-Succinyl-L-homoserine. Succinyl-CoA + L-Homoserine <=> CoA + O-Succinyl-L-homoserine (R01777, EC 2.3.1.46). Catalysed by homoserine O-acetyltransferase/O-succinyltransferase: J169_02502, J169_03224.
* Pectate <=> Digalacturonate. Pectate + H2O <=> Digalacturonate + Pectate (R02360, EC 3.2.1.15). Catalysed by polygalacturonase: J169_00778, J169_02543.
* Pectate <=> 4-(4-Deoxy-alpha-D-gluc-4-enuronosyl)-D-galacturonate. Pectate <=> 4-(4-Deoxy-alpha-D-gluc-4-enuronosyl)-D-galacturonate + Pectate (R02361, EC 4.2.2.2). Catalysed by pectate lyase: J169_02541, J169_03169, J169_03744.
* 2,4-Diketo-3-deoxy-L-fuconate <=> (S)-Lactate. 2,4-Diketo-3-deoxy-L-fuconate + H2O <=> (S)-Lactate + Pyruvate (R10691, EC 3.7.1.26). Catalysed by 2,4-didehydro-3-deoxy-L-rhamnonate hydrolase: J169_04366.
* D-Mannonate <=> D-Fructuronate. D-Mannonate + NAD+ <=> D-Fructuronate + NADH + H+ (R02454, EC 1.1.1.57). Catalysed by fructuronate reductase: J169_04412.
* epsilon-Caprolactone <=> 6-Hydroxyhexanoic acid. epsilon-Caprolactone + H2O <=> 6-Hydroxyhexanoic acid (R03751, EC 3.1.1.17). Catalysed by gluconolactonase: J169_00666, J169_04426.
* N-Succinyl-LL-2,6-diaminoheptanedioate <=> LL-2,6-Diaminoheptanedioate. N-Succinyl-LL-2,6-diaminoheptanedioate + H2O <=> Succinate + LL-2,6-Diaminoheptanedioate (R02734, EC 3.5.1.18). Catalysed by succinyl-diaminopimelate desuccinylase: J169_01575.
* LL-2,6-Diaminoheptanedioate <=> meso-2,6-Diaminoheptanedioate (R02735, EC 5.1.1.7). Catalysed by diaminopimelate epimerase: J169_00751.
* meso-2,6-Diaminoheptanedioate <=> L-Lysine. meso-2,6-Diaminoheptanedioate <=> L-Lysine + CO2 (R00451, EC 4.1.1.20). Catalysed by diaminopimelate decarboxylase: J169_03361; bifunctional diaminopimelate decarboxylase / aspartate kinase: J169_03094.
* Vanillate <=> 3,4-Dihydroxybenzoate. Vanillate + Oxygen + NADH + H+ <=> 3,4-Dihydroxybenzoate + NAD+ + H2O + Formaldehyde (R05274, EC 1.14.13.82). Catalysed by vanillate monooxygenase: J169_00481; vanillate monooxygenase ferredoxin subunit: J169_00480.
* L-Fuculose 1-phosphate <=> (S)-Lactaldehyde + Glycerone phosphate. L-Fuculose 1-phosphate <=> Glycerone phosphate + (S)-Lactaldehyde (R02262, EC 4.1.2.17). Catalysed by L-fuculose-phosphate aldolase: J169_04422.
* D-Fructose <=> D-Fructose 1-phosphate. Protein N(pi)-phospho-L-histidine + D-Fructose <=> Protein histidine + D-Fructose 1-phosphate (R03232, EC 2.7.1.202). Catalysed by fructose PTS system EIIBC or EIIC component: J169_02675.
* 2-Carboxy-2,5-dihydro-5-oxofuran-2-acetate <=> 3-Carboxy-cis,cis-muconate (R03307, EC 5.5.1.2). Catalysed by 3-carboxy-cis,cis-muconate cycloisomerase: J169_00487.
* 2-Carboxy-2,5-dihydro-5-oxofuran-2-acetate <=> 2-Oxo-2,3-dihydrofuran-5-acetate. 2-Carboxy-2,5-dihydro-5-oxofuran-2-acetate <=> 2-Oxo-2,3-dihydrofuran-5-acetate + CO2 (R03470, EC 4.1.1.44). Catalysed by 4-carboxymuconolactone decarboxylase: J169_00489.
* D-Allose 6-phosphate <=> D-Allulose 6-phosphate (R09030, EC 5.3.1.6). Catalysed by ribose 5-phosphate isomerase B: J169_00282.
* 3-Hydroxy-3-(4-methylpent-3-en-1-yl)glutaryl-CoA <=> 7-Methyl-3-oxo-6-octenoyl-CoA. 3-Hydroxy-3-(4-methylpent-3-en-1-yl)glutaryl-CoA <=> 7-Methyl-3-oxo-6-octenoyl-CoA + Acetate (R08090, EC 4.1.3.4). Catalysed by hydroxymethylglutaryl-CoA lyase: J169_02004.
* 7-Methyl-3-oxo-6-octenoyl-CoA <=> 5-Methylhex-4-enoyl-CoA + Acetyl-CoA. 7-Methyl-3-oxo-6-octenoyl-CoA + CoA <=> 5-Methylhex-4-enoyl-CoA + Acetyl-CoA (R08091, EC 2.3.1.16). Catalysed by acetyl-CoA acyltransferase: J169_02168.
* (2E)-5-Methylhexa-2,4-dienoyl-CoA <=> 3-Hydroxy-5-methylhex-4-enoyl-CoA. (2E)-5-Methylhexa-2,4-dienoyl-CoA + H2O <=> 3-Hydroxy-5-methylhex-4-enoyl-CoA (R08093, EC 4.2.1.17). Catalysed by 3-hydroxyacyl-CoA dehydrogenase / enoyl-CoA hydratase / 3-hydroxybutyryl-CoA epimerase: J169_01458.
* 3-Hydroxy-5-methylhex-4-enoyl-CoA <=> 5-Methyl-3-oxo-4-hexenoyl-CoA. 3-Hydroxy-5-methylhex-4-enoyl-CoA + NAD+ <=> 5-Methyl-3-oxo-4-hexenoyl-CoA + NADH + H+ (R08094, EC 1.1.1.35). Catalysed by 3-hydroxyacyl-CoA dehydrogenase / enoyl-CoA hydratase / 3-hydroxybutyryl-CoA epimerase: J169_01458.
* 5-Methyl-3-oxo-4-hexenoyl-CoA <=> 3-Methylcrotonyl-CoA. 5-Methyl-3-oxo-4-hexenoyl-CoA + CoA <=> 3-Methylcrotonyl-CoA + Acetyl-CoA (R08095, EC 2.3.1.16). Catalysed by acetyl-CoA acyltransferase: J169_02168.
* O-Phospho-L-serine <=> 3-Phosphonooxypyruvate. O-Phospho-L-serine + 2-Oxoglutarate <=> 3-Phosphonooxypyruvate + L-Glutamate (R04173, EC 2.6.1.52). Catalysed by phosphoserine aminotransferase: J169_01798.
* 2,3,4,5-Tetrahydrodipicolinate <=> (2S,4S)-4-Hydroxy-2,3,4,5-tetrahydrodipicolinate. 2,3,4,5-Tetrahydrodipicolinate + NAD+ + H2O <=> (2S,4S)-4-Hydroxy-2,3,4,5-tetrahydrodipicolinate + NADH + H+ (R04198, EC 1.17.1.8). Catalysed by 4-hydroxy-tetrahydrodipicolinate reductase: J169_02013.
* 2,3,4,5-Tetrahydrodipicolinate <=> (2S,4S)-4-Hydroxy-2,3,4,5-tetrahydrodipicolinate. 2,3,4,5-Tetrahydrodipicolinate + NADP+ + H2O <=> (2S,4S)-4-Hydroxy-2,3,4,5-tetrahydrodipicolinate + NADPH + H+ (R04199, EC 1.17.1.8). Catalysed by 4-hydroxy-tetrahydrodipicolinate reductase: J169_02013.
* Protoanemonin <=> cis-Acetylacrylate. Protoanemonin + H2O <=> cis-Acetylacrylate (R05510, EC 3.1.1.45). Catalysed by carboxymethylenebutenolidase: J169_02916.
* 2,3,4,5-Tetrahydrodipicolinate <=> N-Succinyl-2-L-amino-6-oxoheptanedioate. Succinyl-CoA + 2,3,4,5-Tetrahydrodipicolinate + H2O <=> CoA + N-Succinyl-2-L-amino-6-oxoheptanedioate (R04365, EC 2.3.1.117). Catalysed by 2,3,4,5-tetrahydropyridine-2,6-dicarboxylate N-succinyltransferase: J169_01573.
* N-Succinyl-LL-2,6-diaminoheptanedioate <=> N-Succinyl-2-L-amino-6-oxoheptanedioate. N-Succinyl-LL-2,6-diaminoheptanedioate + 2-Oxoglutarate <=> N-Succinyl-2-L-amino-6-oxoheptanedioate + L-Glutamate (R04475, EC 2.6.1.17). Catalysed by acetylornithine/N-succinyldiaminopimelate aminotransferase: J169_03611.
* 4-Carboxy-4-hydroxy-2-oxoadipate <=> (1E,3E)-4-Hydroxybuta-1,3-diene-1,2,4-tricarboxylate. 4-Carboxy-4-hydroxy-2-oxoadipate <=> (1E)-4-Oxobut-1-ene-1,2,4-tricarboxylate + H2O (R04478, EC 4.2.1.83). Catalysed by 4-oxalmesaconate hydratase: J169_04332.
* (1E,3E)-4-Hydroxybuta-1,3-diene-1,2,4-tricarboxylate <=> (1E)-4-Oxobut-1-ene-1,2,4-tricarboxylate. (1E)-4-Oxobut-1-ene-1,2,4-tricarboxylate <=> (1E,3E)-4-Hydroxybuta-1,3-diene-1,2,4-tricarboxylate (R07839, EC 5.3.2.8). Catalysed by 4-oxalomesaconate tautomerase: J169_04331.
* cis-4-Carboxymethylenebut-2-en-4-olide <=> 2-Maleylacetate. cis-4-Carboxymethylenebut-2-en-4-olide + H2O <=> 2-Maleylacetate (R03893, EC 3.1.1.45). Catalysed by carboxymethylenebutenolidase: J169_02916.
* Chloroacetaldehyde <=> Chloroacetic acid. Chloroacetaldehyde + NAD+ + H2O <=> Chloroacetic acid + NADH + H+ (R05286, EC 1.2.1.3). Catalysed by aldehyde dehydrogenase (NAD+): J169_01005, J169_04417.
* trans-3-Chloro-2-propene-1-ol <=> trans-3-Chloroallyl aldehyde. trans-3-Chloro-2-propene-1-ol + NAD+ <=> trans-3-Chloroallyl aldehyde + NADH + H+ (R05233, EC 1.1.1.1). Catalysed by alcohol dehydrogenase: J169_03006; S-(hydroxymethyl)glutathione dehydrogenase / alcohol dehydrogenase: J169_00769, J169_00853.
* trans-3-Chloroallyl aldehyde <=> trans-3-Chloroacrylic acid. trans-3-Chloroallyl aldehyde + H2O <=> trans-3-Chloroacrylic acid + 2 H+ (R05237, EC 1.2.1.3). Catalysed by aldehyde dehydrogenase (NAD+): J169_01005, J169_04417.
* cis-3-Chloro-2-propene-1-ol <=> cis-3-Chloroallyl aldehyde. cis-3-Chloro-2-propene-1-ol + NAD+ <=> cis-3-Chloroallyl aldehyde + NADH + H+ (R05234, EC 1.1.1.1). Catalysed by alcohol dehydrogenase: J169_03006; S-(hydroxymethyl)glutathione dehydrogenase / alcohol dehydrogenase: J169_00769, J169_00853.
* cis-3-Chloroallyl aldehyde <=> cis-3-Chloroacrylic acid. cis-3-Chloroallyl aldehyde + H2O <=> cis-3-Chloroacrylic acid + 2 H+ (R05238, EC 1.2.1.3). Catalysed by aldehyde dehydrogenase (NAD+): J169_01005, J169_04417.
* Benzoylacetyl-CoA <=> Benzoyl-CoA. Benzoylacetyl-CoA + CoA <=> Benzoyl-CoA + Acetyl-CoA (R05506, EC 2.3.1.16). Catalysed by acetyl-CoA acyltransferase: J169_02168.
* Phenylpropanoate <=> cis-3-(Carboxy-ethyl)-3,5-cyclo-hexadiene-1,2-diol. Phenylpropanoate + Oxygen + NADH + H+ <=> cis-3-(Carboxy-ethyl)-3,5-cyclo-hexadiene-1,2-diol + NAD+ (R06782, EC 1.14.12.19). Catalysed by 3-phenylpropionate/trans-cinnamate dioxygenase ferredoxin component: J169_03123.
* cis-2-Chloro-4-carboxymethylenebut-2-en-1,4-olide <=> 2-Chloromaleylacetate. cis-2-Chloro-4-carboxymethylenebut-2-en-1,4-olide + H2O <=> 2-Chloromaleylacetate (R05511, EC 3.1.1.45). Catalysed by carboxymethylenebutenolidase: J169_02916.
* trans-4-Carboxymethylenebut-2-en-4-olide <=> 2-Maleylacetate. trans-4-Carboxymethylenebut-2-en-4-olide + H2O <=> 2-Maleylacetate (R06838, EC 3.1.1.45). Catalysed by carboxymethylenebutenolidase: J169_02916.
* Urea-1-carboxylate <=> CO2. Urea-1-carboxylate + H2O <=> 2 CO2 + 2 Ammonia (R00005, EC 3.5.1.54). Catalysed by allophanate hydrolase: J169_04508.
* D-Mannonate <=> 2-Dehydro-3-deoxy-D-gluconate. D-Mannonate <=> 2-Dehydro-3-deoxy-D-gluconate + H2O (R05606, EC 4.2.1.8). Catalysed by mannonate dehydratase: J169_04409.
* 2,5-Dichloro-carboxymethylenebut-2-en-4-olide <=> 2,5-Dichloro-4-oxohex-2-enedioate. 2,5-Dichloro-carboxymethylenebut-2-en-4-olide + H2O <=> 2,5-Dichloro-4-oxohex-2-enedioate (R06835, EC 3.1.1.45). Catalysed by carboxymethylenebutenolidase: J169_02916.
* 1-Hydroxymethylnaphthalene <=> 1-Naphthaldehyde. 1-Hydroxymethylnaphthalene + NAD+ <=> 1-Naphthaldehyde + NADH + H+ (R06917, EC 1.1.1.1). Catalysed by alcohol dehydrogenase: J169_03006; S-(hydroxymethyl)glutathione dehydrogenase / alcohol dehydrogenase: J169_00769, J169_00853.
* (2-Naphthyl)methanol <=> 2-Naphthaldehyde. (2-Naphthyl)methanol + NAD+ <=> 2-Naphthaldehyde + NADH + H+ (R06927, EC 1.1.1.1). Catalysed by alcohol dehydrogenase: J169_03006; S-(hydroxymethyl)glutathione dehydrogenase / alcohol dehydrogenase: J169_00769, J169_00853.
* 2-Phenylacetamide <=> Phenylacetic acid. 2-Phenylacetamide + H2O <=> Phenylacetic acid + Ammonia (R02540, EC 3.5.1.4). Catalysed by amidase: J169_01125.
* Benzamide <=> Benzoate. Benzamide + H2O <=> Benzoate + Ammonia (R05590, EC 3.5.1.4). Catalysed by amidase: J169_01125.
* Trinitrotoluene <=> 4-Hydroxylamino-2,6-dinitrotoluene. Trinitrotoluene + 2 NADPH + 2 H+ <=> 4-Hydroxylamino-2,6-dinitrotoluene + 2 NADP+ + H2O (R08014, EC 1.-.-.-). Catalysed by N-ethylmaleimide reductase: J169_01503.
* Trinitrotoluene <=> 4-Hydroxylamino-2,6-dinitrotoluene. Trinitrotoluene + 2 NADH + 2 H+ <=> 4-Hydroxylamino-2,6-dinitrotoluene + 2 NAD+ + H2O (R08017, EC 1.-.-.-). Catalysed by N-ethylmaleimide reductase: J169_01503.
* Trinitrotoluene <=> 2-Hydroxylamino-4,6-dinitrotoluene. Trinitrotoluene + 2 NADH + 2 H+ <=> 2-Hydroxylamino-4,6-dinitrotoluene + 2 NAD+ + H2O (R08042, EC 1.-.-.-). Catalysed by N-ethylmaleimide reductase: J169_01503.
* Links (R)-(+)-Citronellal and Citronellate. (R)-(+)-Citronellal + NAD+ + H2O <=> Citronellate + NADH + H+ (R08087, EC 1.2.1.-). Catalysed by citronellol/citronellal dehydrogenase: J169_03613.
* Links (S)-(-)-Citronellal and Citronellate. (S)-(-)-Citronellal + NAD+ + H2O <=> Citronellate + NADH + H+ (R08096, EC 1.2.1.-). Catalysed by citronellol/citronellal dehydrogenase: J169_03613.
* 5-Fluoromuconolactone <=> 2-Maleylacetate. 5-Fluoromuconolactone + H2O <=> 2-Maleylacetate + Hydrofluoric acid (R08120, EC 3.1.1.45). Catalysed by carboxymethylenebutenolidase: J169_02916.
* 4-Fluoromuconolactone <=> 2-Maleylacetate. 4-Fluoromuconolactone + H2O <=> 2-Maleylacetate + Hydrofluoric acid (R08121, EC 3.1.1.45). Catalysed by carboxymethylenebutenolidase: J169_02916.
* L-Fucose <=> L-Fucono-1,5-lactone. L-Fucose + NAD+ <=> L-Fucono-1,5-lactone + NADH + H+ (R08926, EC 1.1.1.122). Catalysed by D-threo-aldose 1-dehydrogenase: J169_00271, J169_04363.
* L-Fucono-1,5-lactone <=> L-Fuconate. L-Fucono-1,5-lactone + H2O <=> L-Fuconate (R10689, EC 3.1.1.120). Catalysed by L-fucono-1,5-lactonase: J169_04364.
* L-Fuconate <=> 2-Dehydro-3-deoxy-L-fuconate. L-Fuconate <=> 2-Dehydro-3-deoxy-L-fuconate + H2O (R03688, EC 4.2.1.68). Catalysed by L-fuconate dehydratase: J169_04367.
* 2-Dehydro-3-deoxy-L-fuconate <=> 2,4-Diketo-3-deoxy-L-fuconate. 2-Dehydro-3-deoxy-L-fuconate + NAD+ <=> 2,4-Diketo-3-deoxy-L-fuconate + NADH + H+ (R10690, EC 1.1.1.434). Catalysed by 2-dehydro-3-deoxy-L-fuconate 4-dehydrogenase: J169_04365.
* 2,3,5-Trichlorodienelactone <=> 2,3,5-Trichloromaleylacetate. 2,3,5-Trichlorodienelactone + H2O <=> 2,3,5-Trichloromaleylacetate (R09136, EC 3.1.1.45). Catalysed by carboxymethylenebutenolidase: J169_02916.
* 3-Chloro-2-methyldienelactone <=> 3-Chloro-2-methylmaleylacetate. 3-Chloro-2-methyldienelactone + H2O <=> 3-Chloro-2-methylmaleylacetate (R09220, EC 3.1.1.45). Catalysed by carboxymethylenebutenolidase: J169_02916.
* 2-Chloro-5-methyl-cis-dienelactone <=> 2-Chloro-5-methylmaleylacetate. 2-Chloro-5-methyl-cis-dienelactone + H2O <=> 2-Chloro-5-methylmaleylacetate (R09222, EC 3.1.1.45). Catalysed by carboxymethylenebutenolidase: J169_02916.
* Links beta-Citronellol and (R)-(+)-Citronellal. beta-Citronellol + NAD+ <=> (R)-(+)-Citronellal + NADH + H+ (R10125, EC 1.1.1.-). Catalysed by citronellol/citronellal dehydrogenase: J169_03613.
* Links (-)-Citronellol and (S)-(-)-Citronellal. (-)-Citronellol + NAD+ <=> (S)-(-)-Citronellal + NADH + H+ (R10126, EC 1.1.1.-). Catalysed by citronellol/citronellal dehydrogenase: J169_03613.
* Methanesulfonic acid <=> Sulfite. Methanesulfonic acid + Reduced FMN + Oxygen <=> FMN + Sulfite + H2O + Formaldehyde (R10206, EC 1.14.14.34, 1.14.14.5). Catalysed by FMN reductase: J169_00449, J169_00974; alkanesulfonate monooxygenase: J169_00973.
* Oxamate <=> Ammonia + Oxalate. Oxamate + H2O <=> Oxalate + Ammonia (R11617, EC 3.5.1.126). Catalysed by oxamate amidohydrolase: J169_00420.
* 3,24-Dioxocholest-4-en-26-oyl-CoA <=> 3-Oxochol-4-en-24-oyl-CoA. 3,24-Dioxocholest-4-en-26-oyl-CoA + CoA <=> 3-Oxochol-4-en-24-oyl-CoA + Propanoyl-CoA (R13467, EC 2.3.1.16). Catalysed by acetyl-CoA acyltransferase: J169_02168.
* 3,22-Dioxochol-4-en-24-oyl-CoA <=> 3-Oxopregnene-20-carboxyl-CoA. 3,22-Dioxochol-4-en-24-oyl-CoA + CoA <=> 3-Oxopregnene-20-carboxyl-CoA + Acetyl-CoA (R13471, EC 2.3.1.16). Catalysed by acetyl-CoA acyltransferase: J169_02168.
* 3-[(3aS,4S,5R,7aS)-5-Hydroxy-7a-methyl-1-oxooctahydro-1H-inden-4-yl]-3-oxopropanoyl-CoA <=> (3aS,4S,5R,7aS)-5-Hydroxy-7a-methyl-1-oxooctahydro-1H-indene-4-carboxyl-CoA + Acetyl-CoA. 3-[(3aS,4S,5R,7aS)-5-Hydroxy-7a-methyl-1-oxooctahydro-1H-inden-4-yl]-3-oxopropanoyl-CoA + CoA <=> (3aS,4S,5R,7aS)-5-Hydroxy-7a-methyl-1-oxooctahydro-1H-indene-4-carboxyl-CoA + Acetyl-CoA (R13479, EC 2.3.1.16). Catalysed by acetyl-CoA acyltransferase: J169_02168.
* 9-Carboxy-6-methyl-3,7-dioxononanoyl-CoA <=> 7-Carboxy-4-methyl-5-oxoheptanoyl-CoA. 9-Carboxy-6-methyl-3,7-dioxononanoyl-CoA + CoA <=> 7-Carboxy-4-methyl-5-oxoheptanoyl-CoA + Acetyl-CoA (R13483, EC 2.3.1.16). Catalysed by acetyl-CoA acyltransferase: J169_02168.
* Guanidine <=> Carboxyguanidine. ATP + Guanidine + HCO3- <=> ADP + Orthophosphate + Carboxyguanidine (R13626, EC 6.3.4.26). Catalysed by urea/guanidine carboxylase: J169_04507.

Other genes on the map
* J169_00280: 5-keto 4-deoxyuronate isomerase [K01815; EC 5.3.1.17]
* J169_01006: Enoyl-CoA hydratase/carnithine racemase [K18383; EC 4.1.2.61]

This pathway is Microbial metabolism in diverse environments - Xanthomonas citri pv. citri NT17.
KEGG pathway xcn01120

Modules complete in this genome
* Pentose phosphate pathway (Pentose phosphate cycle) (M00004)
* Pentose phosphate pathway, oxidative phase, glucose-6P => ribulose-5P (M00006)
* Pentose phosphate pathway, non-oxidative phase, fructose-6P => ribose-5P (M00007)
* Entner-Doudoroff pathway, glucose-6P => glyceraldehyde-3P + pyruvate (M00008)
* Assimilatory sulfate reduction, sulfate => H2S (M00176)
* CAM (Crassulacean acid metabolism), dark (M00168)
* Methylcitrate cycle (M00982)

Related pathways
* Glycolysis / Gluconeogenesis; Citrate cycle (TCA cycle); Pentose phosphate pathway; Fructose and mannose metabolism; Ascorbate and aldarate metabolism; Purine metabolism; Glycine, serine and threonine metabolism; Lysine biosynthesis; Lysine degradation; Tyrosine metabolism; Phenylalanine metabolism; Chlorocyclohexane and chlorobenzene degradation; Benzoate degradation; Fluorobenzoate degradation; Inositol phosphate metabolism; Pyruvate metabolism; Xylene degradation; Toluene degradation; Chloroalkane and chloroalkene degradation; Naphthalene degradation; Aminobenzoate degradation; Glyoxylate and dicarboxylate metabolism; Nitrotoluene degradation; Styrene degradation; Methane metabolism; Carbon fixation by Calvin cycle; Other carbon fixation pathways; Vitamin B6 metabolism; Nicotinate and nicotinamide metabolism; Atrazine degradation; Pinene, camphor and geraniol degradation; Nitrogen metabolism; Sulfur metabolism; Caprolactam degradation
